One subsystem of 242231.10 (emmamglass/PATHGENN), a genome-scale metabolic model of Neisseria gonorrhoeae FA 1090: 6 reactions and 8 genes.
The model file names no subsystems; reactions are grouped by the subsystem or pathway that their identifiers have in BiGG, VMH, KEGG or MetaCyc, so a group may be only a fragment of its pathway.
The model names genes by KEGG entries, such as pkt:AT984_10380. These are probably homologs, not this organism's own genes.

1. Hexokinase, EC 2.7.1.1, 2.7.1.2
   D-Glucose + ATP <-> D-glucose-6-phosphate + ADP + H+  (cytosol)
   Genes: pkt:AT984_10380 or ngo:NGO0717

2. Myo-Inositol-1(Or 4)-Monophosphatase, EC 3.1.3.25
   Inositol 3-phosphate + H2O -> Phosphate + L-Inositol  (cytosol)
   Genes: ngo:NGO0671 or ngo:NGO2161

3. Dttp:Alpha-D-Glucose-1-Phosphate Thymidylyltransferase, EC 2.7.7.24
   TTP + Glucose-1-phosphate <-> PPi + dTDPglucose  (cytosol)
   Genes: ngk:NGK_2361

4. Dtdp-Glucose 4,6-Dehydratase, EC 4.2.1.46
   dTDPglucose -> dTDP-4-oxo-6-deoxy-D-glucose + H2O  (cytosol)
   Genes: ngo:NGO1897

5. dTDP-4-dehydro-6-deoxy-D-glucose 3,5-epimerase, EC 5.1.3.13
   dTDP-4-oxo-6-deoxy-D-glucose <-> dTDP-4-oxo-L-rhamnose  (cytosol)
   Genes: ngo:NGO1898a

6. Dtdp-4-Dehydrorhamnose Reductase, EC 1.1.1.133
   dTDP-4-oxo-L-rhamnose + NADPH + H+ <-> dTDP-rhamnose + NADP  (cytosol)
   Genes: ngo:NGO0332

Subsystem: Streptomycin biosynthesis